model_synecho (BioSystemsUM/biomeneco): genome-scale metabolic model of an organism or community that the file does not name
File model.xml in the GitHub repository BioSystemsUM/biomeneco.

The model has 1437 reactions, 1462 metabolites and 621 genes. Metabolites by compartment: cytoplasmic 1281, periplasmic 88, extracellular 85, lysosome 5, thylakoid 3.

Subsystems (reactions, genes):
- Metabolic pathways: 641, 421
- Transporters pathway: 346, 107
- Biosynthesis of secondary metabolites: 268, 217
- Reactions with no subsystem: 151, 141
- Microbial metabolism in diverse environments: 139, 103
- Spontaneous: 134, 8
- Biosynthesis of cofactors: 120, 115
- Drains pathway: 86, 0
- Biosynthesis of amino acids: 83, 84
- Carbon metabolism: 56, 54
- Nucleotide metabolism: 53, 23
- Purine metabolism: 48, 40
- Porphyrin metabolism: 45, 42
- Fatty acid biosynthesis: 35, 12
- Fatty acid metabolism: 34, 13
- 2-Oxocarboxylic acid metabolism: 32, 20
- Pyrimidine metabolism: 32, 22
- Biosynthesis of nucleotide sugars: 30, 35
- Amino sugar and nucleotide sugar metabolism: 28, 32
- Arginine and proline metabolism: 23, 15
- Ubiquinone and other terpenoid-quinone biosynthesis: 23, 18
- Methane metabolism: 22, 23
- Folate biosynthesis: 22, 14
- Cysteine and methionine metabolism: 21, 18
- Alanine, aspartate and glutamate metabolism: 21, 31
- Glycolysis / Gluconeogenesis: 20, 26
- Glycine, serine and threonine metabolism: 20, 20
- Pyruvate metabolism: 19, 22
- Aminoacyl-tRNA biosynthesis: 19, 21
- Nicotinate and nicotinamide metabolism: 18, 14
- One carbon pool by folate: 18, 10
- Valine, leucine and isoleucine biosynthesis: 17, 11
- Phenylalanine, tyrosine and tryptophan biosynthesis: 17, 18
- Carbon fixation in photosynthetic organisms: 17, 16
- Tyrosine metabolism: 15, 9
- O-Antigen nucleotide sugar biosynthesis: 15, 19
- Pentose phosphate pathway: 15, 16
- Peptidoglycan biosynthesis: 15, 12
- Glyoxylate and dicarboxylate metabolism: 13, 14
- Arginine biosynthesis: 13, 28
- Carbon fixation pathways in prokaryotes: 13, 13
- Histidine metabolism: 13, 13
- Starch and sucrose metabolism: 12, 16
- Tryptophan metabolism: 12, 6
- Pantothenate and CoA biosynthesis: 12, 12
- Lysine biosynthesis: 12, 11
- Betalain biosynthesis: 12, 0
- Terpenoid backbone biosynthesis: 12, 16
- Biomass Pathway: 11, 0
- Glycerolipid metabolism: 11, 12
- Fructose and mannose metabolism: 11, 14
- Nitrogen metabolism: 10, 14
- Glutathione metabolism: 10, 9
- Biotin metabolism: 10, 10
- Propanoate metabolism: 10, 9
- Phenazine biosynthesis: 9, 3
- Isoquinoline alkaloid biosynthesis: 9, 4
- Metabolism of xenobiotics by cytochrome P450: 9, 1
- Thiamine metabolism: 9, 14
- Chlorocyclohexane and chlorobenzene degradation: 9, 1
- Glycerophospholipid metabolism: 8, 7
- Drug metabolism - other enzymes: 8, 9
- Vitamin B6 metabolism: 8, 5
- Indole alkaloid biosynthesis: 8, 0
- D-Amino acid metabolism: 8, 11
- Drug metabolism - cytochrome P450: 8, 4
- Sulfur metabolism: 7, 8
- Citrate cycle (TCA cycle): 7, 10
- Galactose metabolism: 7, 9
- Streptomycin biosynthesis: 7, 11
- Ascorbate and aldarate metabolism: 7, 4
- Taurine and hypotaurine metabolism: 6, 6
- Chloroalkane and chloroalkene degradation: 6, 2
- Oxidative phosphorylation: 6, 9
- Pentose and glucuronate interconversions: 6, 7
- Valine, leucine and isoleucine degradation: 6, 3
- Carotenoid biosynthesis: 6, 4
- Monobactam biosynthesis: 5, 4
- Biosynthesis of various plant secondary metabolites: 5, 2
- Phenylpropanoid biosynthesis: 5, 2
- Aminobenzoate degradation: 5, 4
- Lipoic acid metabolism: 5, 5
- Polyketide sugar unit biosynthesis: 5, 7
- Selenocompound metabolism: 5, 3
- Phenylalanine metabolism: 4, 6
- Lipopolysaccharide biosynthesis: 4, 3
- Degradation of aromatic compounds: 4, 4
- Riboflavin metabolism: 4, 4
- Cyanoamino acid metabolism: 4, 1
- Inositol phosphate metabolism: 4, 2
- Butanoate metabolism: 4, 6
- C5-Branched dibasic acid metabolism: 3, 6
- Benzoate degradation: 3, 3
- Retinol metabolism: 3, 1
- Sphingolipid metabolism: 3, 3
- Fatty acid degradation: 3, 2
- Lysine degradation: 3, 3
- Limonene and pinene degradation: 3, 1
- Glucosinolate biosynthesis: 3, 1
- Novobiocin biosynthesis: 2, 4
- Biosynthesis of various other secondary metabolites: 2, 0
- Atrazine degradation: 2, 3
- Tropane, piperidine and pyridine alkaloid biosynthesis: 2, 3
- Carbapenem biosynthesis: 2, 3
- Fluorobenzoate degradation: 2, 1
- alpha-Linolenic acid metabolism: 2, 1
- Acarbose and validamycin biosynthesis: 2, 3
- Biosynthesis of various antibiotics: 2, 2
- Sesquiterpenoid and triterpenoid biosynthesis: 2, 1
- Naphthalene degradation: 2, 1
- Penicillin and cephalosporin biosynthesis: 2, 2
- Non enzymatic: 2, 1
- Caprolactam degradation: 2, 2
- Toluene degradation: 2, 1
- N-Glycan biosynthesis: 1, 2
- Monoterpenoid biosynthesis: 1, 0
- Teichoic acid biosynthesis: 1, 1
- Linoleic acid metabolism: 1, 1
- Diterpenoid biosynthesis: 1, 1
- Steroid degradation: 1, 0
- Styrene degradation: 1, 1
- Fatty acid elongation: 1, 1
- Insect hormone biosynthesis: 1, 1
- Nitrotoluene degradation: 1, 0
- Biosynthesis of vancomycin group antibiotics: 1, 2
- Biosynthesis of siderophore group nonribosomal peptides: 1, 1
- beta-Alanine metabolism: 1, 1
- Neomycin, kanamycin and gentamicin biosynthesis: 1, 2
- Aflatoxin biosynthesis: 1, 1
- Cutin, suberine and wax biosynthesis: 1, 1
- Steroid hormone biosynthesis: 1, 1
- Benzoxazinoid biosynthesis: 1, 2
- Biosynthesis of ansamycins: 1, 1
- Biosynthesis of type II polyketide products: 1, 0